AGORA2 Escherichia coli Envira 8 11: Fatty acid synthesis
Organism: Escherichia coli Envira 8 11
133 reactions and 13 genes.

reaction | equation | compartment | EC | gene rule | PMID
10-methyl-trans-undec-2-enoyl-ACPNAD+ oxidoreductase (A-specific) | 10-methyl-trans-undec-2-enoyl-ACP + H+ + NADH -> 10-methyl-undecanoyl-ACP + NAD+ | cytosol | 1.3.1.9 | ECENVIRA811_RS09935 | -
10-methyl-undecanoyl-ACPmalonyl-[acyl-carrier-protein] C-acyltransferase (decarboxylating) | 10-methyl-undecanoyl-ACP + H+ + Malonyl-[acyl-carrier protein] -> 12-methyl-3-oxo-tridecanoyl-ACP + acyl carrier protein + CO2 | cytosol | 2.3.1.41 | ECENVIRA811_RS08415 and ECENVIRA811_RS08395 | -
12-methyl-3-oxo-tridecanoyl-ACPNADP+ oxidoreductase | 12-methyl-3-oxo-tridecanoyl-ACP + H+ + NADPH <-> 12-methyl-3-hydroxy-tridecanoyl-ACP + NADP+ | cytosol | 1.1.1.100 | ECENVIRA811_RS26835 or ECENVIRA811_RS08405 | -
Fatty-acyl-ACP synthase (n-C14:0ACP), reversed | acyl carrier protein + CO2 + H2O + Myristoyl-ACP (n-C14:0ACP) + 2 NADP+ -> Dodecanoyl-ACP (n-C12:0ACP) + 3 H+ + Malonyl-[acyl-carrier protein] + 2 NADPH | cytosol | - | - | -
3-oxoacyl-[acyl-carrier-protein] synthase (n-C14:0) | Dodecanoyl-ACP (n-C12:0ACP) + H+ + Malonyl-[acyl-carrier protein] -> 3-Oxotetradecanoyl-[acyl-carrier protein] + acyl carrier protein + CO2 | cytosol | 2.3.1.41 | (ECENVIRA811_RS08395 and ECENVIRA811_RS08415) or ECENVIRA811_RS15745 | -
3-oxoacyl-[acyl-carrier-protein] reductase (n-C14:0) | 3-Oxotetradecanoyl-[acyl-carrier protein] + H+ + NADPH <-> (R)-3-Hydroxytetradecanoyl-[acyl-carrier protein] + NADP+ | cytosol | 1.1.1.100 | ECENVIRA811_RS26835 or ECENVIRA811_RS08405 | -
3-hydroxyacyl-[acyl-carrier-protein] dehydratase (n-C14:0) | (R)-3-Hydroxytetradecanoyl-[acyl-carrier protein] -> H2O + trans-Tetradec-2-enoyl-[acyl-carrier protein] | cytosol | 4.2.1.59 | - | -
enoyl-[acyl-carrier-protein] reductase (NADH) (n-C14:0) | H+ + NADH + trans-Tetradec-2-enoyl-[acyl-carrier protein] -> Myristoyl-ACP (n-C14:0ACP) + NAD+ | cytosol | 1.3.1.9 | ECENVIRA811_RS09935 | -
3-oxoacyl-[acyl-carrier-protein] synthase (n-C16:0) | H+ + Malonyl-[acyl-carrier protein] + Myristoyl-ACP (n-C14:0ACP) -> 3-Oxohexadecanoyl-[acyl-carrier protein] + acyl carrier protein + CO2 | cytosol | 2.3.1.41 | (ECENVIRA811_RS08395 and ECENVIRA811_RS08415) or ECENVIRA811_RS15745 | -
3-oxoacyl-[acyl-carrier-protein] reductase (n-C16:0) | 3-Oxohexadecanoyl-[acyl-carrier protein] + H+ + NADPH <-> R-3-hydroxypalmitoyl-[acyl-carrier protein] + NADP+ | cytosol | 1.1.1.100 | ECENVIRA811_RS26835 or ECENVIRA811_RS08405 | -
3-hydroxyacyl-[acyl-carrier-protein] dehydratase (n-C16:0) | R-3-hydroxypalmitoyl-[acyl-carrier protein] -> H2O + trans-Hexadec-2-enoyl-[acyl-carrier protein] | cytosol | 4.2.1.59 | - | -
enoyl-[acyl-carrier-protein] reductase (NADH) (n-C16:0) | H+ + NADH + trans-Hexadec-2-enoyl-[acyl-carrier protein] -> NAD+ + Palmitoyl-ACP (n-C16:0ACP) | cytosol | 1.3.1.9 | ECENVIRA811_RS09935 | -
3-oxoacyl-[acyl-carrier-protein] synthase (n-C18:0) | H+ + Malonyl-[acyl-carrier protein] + Palmitoyl-ACP (n-C16:0ACP) -> 3-Oxooctadecanoyl-[acyl-carrier protein] + acyl carrier protein + CO2 | cytosol | 2.3.1.41 | ECENVIRA811_RS08415 and ECENVIRA811_RS08395 | -
3-oxoacyl-[acyl-carrier-protein] reductase (n-C18:0) | 3-Oxooctadecanoyl-[acyl-carrier protein] + H+ + NADPH <-> (R)-3-Hydroxyoctadecanoyl-[acyl-carrier protein] + NADP+ | cytosol | 1.1.1.100 | ECENVIRA811_RS08405 or ECENVIRA811_RS26835 | -
3-hydroxyacyl-[acyl-carrier-protein] dehydratase (n-C18:0) | (R)-3-Hydroxyoctadecanoyl-[acyl-carrier protein] -> H2O + trans-octadec-2-enoyl-[acyl-carrier protein] | cytosol | 4.2.1.59 | - | -
enoyl-[acyl-carrier-protein] reductase (NADH) (n-C18:0) | H+ + NADH + trans-octadec-2-enoyl-[acyl-carrier protein] -> NAD+ + Octadecanoyl-ACP (n-C18:0ACP) | cytosol | 1.3.1.9 | ECENVIRA811_RS09935 | -
3-oxoacyl-[acyl-carrier-protein] synthase (n-C10:0) | H+ + Malonyl-[acyl-carrier protein] + Octanoyl-ACP (n-C8:0ACP) -> 3-Oxodecanoyl-[acyl-carrier protein] + acyl carrier protein + CO2 | cytosol | 2.3.1.41 | (ECENVIRA811_RS08415 and ECENVIRA811_RS08395) or ECENVIRA811_RS15745 | -
3-oxoacyl-[acyl-carrier-protein] reductase (n-C10:0) | 3-Oxodecanoyl-[acyl-carrier protein] + H+ + NADPH <-> (R)-3-Hydroxydecanoyl-[acyl-carrier protein] + NADP+ | cytosol | 1.1.1.100 | ECENVIRA811_RS26835 or ECENVIRA811_RS08405 | -
3-hydroxyacyl-[acyl-carrier-protein] dehydratase (n-C10:0) | (R)-3-Hydroxydecanoyl-[acyl-carrier protein] -> H2O + trans-Dec-2-enoyl-[acyl-carrier protein] | cytosol | 4.2.1.59 | - | -
enoyl-[acyl-carrier-protein] reductase (NADH) (n-C10:0) | H+ + NADH + trans-Dec-2-enoyl-[acyl-carrier protein] -> Decanoyl-ACP (n-C10:0ACP) + NAD+ | cytosol | 1.3.1.9 | ECENVIRA811_RS09935 | -
3-oxoacyl-[acyl-carrier-protein] synthase (n-C12:0) | Decanoyl-ACP (n-C10:0ACP) + H+ + Malonyl-[acyl-carrier protein] -> 3-Oxododecanoyl-[acyl-carrier protein] + acyl carrier protein + CO2 | cytosol | 2.3.1.41 | (ECENVIRA811_RS08415 and ECENVIRA811_RS08395) or ECENVIRA811_RS15745 | -
3-oxoacyl-[acyl-carrier-protein] reductase (n-C12:0) | 3-Oxododecanoyl-[acyl-carrier protein] + H+ + NADPH <-> (R)-3-Hydroxydodecanoyl-[acyl-carrier protein] + NADP+ | cytosol | 1.1.1.100 | ECENVIRA811_RS08405 or ECENVIRA811_RS26835 | -
3-hydroxyacyl-[acyl-carrier-protein] dehydratase (n-C12:0) | (R)-3-Hydroxydodecanoyl-[acyl-carrier protein] -> H2O + trans-Dodec-2-enoyl-[acyl-carrier protein] | cytosol | 4.2.1.59 | - | -
enoyl-[acyl-carrier-protein] reductase (NADH) (n-C12:0) | H+ + NADH + trans-Dodec-2-enoyl-[acyl-carrier protein] -> Dodecanoyl-ACP (n-C12:0ACP) + NAD+ | cytosol | 1.3.1.9 | ECENVIRA811_RS09935 | -
10-methyl-dodecanoyl-ACPmalonyl-[acyl-carrier-protein] C-acyltransferase (decarboxylating) | 10-methyl-dodecanoyl-ACP + H+ + Malonyl-[acyl-carrier protein] -> 12-methyl-3-oxo-tetra-decanoyl-ACP + acyl carrier protein + CO2 | cytosol | 2.3.1.41 | ECENVIRA811_RS08415 and ECENVIRA811_RS08395 | -
12-methyl-3-oxo-tetra-decanoyl-ACPNADP+ oxidoreductase | 12-methyl-3-oxo-tetra-decanoyl-ACP + H+ + NADPH <-> 12-methyl-3-hydroxy-tetra-decanoyl-ACP + NADP+ | cytosol | 1.1.1.100 | ECENVIRA811_RS26835 or ECENVIRA811_RS08405 | -
12-methyl-3-hydroxy-tetra-decanoyl-ACP hydro-lyase | 12-methyl-3-hydroxy-tetra-decanoyl-ACP -> 12-methyl-trans-tetra-dec-2-enoyl-ACP + H2O | cytosol | 4.2.1.59 | - | -
12-methyl-trans-tetra-dec-2-enoyl-ACPNAD+ oxidoreductase (A-specific) | 12-methyl-trans-tetra-dec-2-enoyl-ACP + H+ + NADH -> 12-methyl-tetra-decanoyl-ACP + NAD+ | cytosol | 1.3.1.9 | ECENVIRA811_RS09935 | -
12-methyl-tetra-decanoyl-ACPmalonyl-[acyl-carrier-protein] C-acyltransferase (decarboxylating) | 12-methyl-tetra-decanoyl-ACP + H+ + Malonyl-[acyl-carrier protein] -> 14-methyl-3-oxo-hexa-decanoyl-ACP + acyl carrier protein + CO2 | cytosol | 2.3.1.41 | ECENVIRA811_RS08415 and ECENVIRA811_RS08395 | -
14-methyl-3-oxo-hexa-decanoyl-ACPNADP+ oxidoreductase | 14-methyl-3-oxo-hexa-decanoyl-ACP + H+ + NADPH <-> 14-methyl-3-hydroxy-hexa-decanoyl-ACP + NADP+ | cytosol | 1.1.1.100 | ECENVIRA811_RS26835 or ECENVIRA811_RS08405 | -
14-methyl-3-hydroxy-hexa-decanoyl-ACP hydro-lyase | 14-methyl-3-hydroxy-hexa-decanoyl-ACP -> 14-methyl-trans-hexa-dec-2-enoyl-ACP + H2O | cytosol | 4.2.1.59 | - | -
14-methyl-trans-hexa-dec-2-enoyl-ACPNAD+ oxidoreductase (A-specific) | 14-methyl-trans-hexa-dec-2-enoyl-ACP + H+ + NADH -> 14-methyl-hexa-decanoyl-ACP + NAD+ | cytosol | 1.3.1.9 | ECENVIRA811_RS09935 | -
11-methyl-dodecanoyl-ACPmalonyl-[acyl-carrier-protein] C-acyltransferase (decarboxylating) | 11-methyl-dodecanoyl-ACP + H+ + Malonyl-[acyl-carrier protein] -> 13-methyl-3-oxo-tetra-decanoyl-ACP + acyl carrier protein + CO2 | cytosol | 2.3.1.41 | ECENVIRA811_RS08395 and ECENVIRA811_RS08415 | -
13-methyl-3-oxo-tetra-decanoyl-ACPNADP+ oxidoreductase | 13-methyl-3-oxo-tetra-decanoyl-ACP + H+ + NADPH <-> 13-methyl-3-hydroxy-tetra-decanoyl-ACP + NADP+ | cytosol | 1.1.1.100 | ECENVIRA811_RS08405 or ECENVIRA811_RS26835 | -
13-methyl-3-hydroxy-tetra-decanoyl-ACP hydro-lyase | 13-methyl-3-hydroxy-tetra-decanoyl-ACP -> 13-methyl-trans-tetra-dec-2-enoyl-ACP + H2O | cytosol | 4.2.1.59 | - | -
13-methyl-trans-tetra-dec-2-enoyl-ACPNAD+ oxidoreductase (A-specific) | 13-methyl-trans-tetra-dec-2-enoyl-ACP + H+ + NADH -> 13-methyl-tetra-decanoyl-ACP + NAD+ | cytosol | 1.3.1.9 | ECENVIRA811_RS09935 | -
13-methyl-tetra-decanoyl-ACPmalonyl-[acyl-carrier-protein] C-acyltransferase (decarboxylating) | 13-methyl-tetra-decanoyl-ACP + H+ + Malonyl-[acyl-carrier protein] -> 15-methyl-3-oxo-hexa-decanoyl-ACP + acyl carrier protein + CO2 | cytosol | 2.3.1.41 | ECENVIRA811_RS08415 and ECENVIRA811_RS08395 | -
15-methyl-3-oxo-hexa-decanoyl-ACPNADP+ oxidoreductase | 15-methyl-3-oxo-hexa-decanoyl-ACP + H+ + NADPH <-> 15-methyl-3-hydroxy-hexa-decanoyl-ACP + NADP+ | cytosol | 1.1.1.100 | ECENVIRA811_RS08405 or ECENVIRA811_RS26835 | -
15-methyl-3-hydroxy-hexa-decanoyl-ACP hydro-lyase | 15-methyl-3-hydroxy-hexa-decanoyl-ACP -> 15-methyl-trans-hexa-dec-2-enoyl-ACP + H2O | cytosol | 4.2.1.59 | - | -
15-methyl-trans-hexa-dec-2-enoyl-ACPNAD+ oxidoreductase (A-specific) | 15-methyl-trans-hexa-dec-2-enoyl-ACP + H+ + NADH -> 15-methyl-hexa-decanoyl-ACP + NAD+ | cytosol | 1.3.1.9 | ECENVIRA811_RS09935 | -
12-methyl-tridecanoyl-ACPmalonyl-[acyl-carrier-protein] C-acyltransferase (decarboxylating) | 12-methyl-tridecanoyl-ACP + H+ + Malonyl-[acyl-carrier protein] -> 14-methyl-3-oxo-pentadecanoyl-ACP + acyl carrier protein + CO2 | cytosol | 2.3.1.41 | ECENVIRA811_RS08395 and ECENVIRA811_RS08415 | -
14-methyl-3-oxo-pentadecanoyl-ACPNADP+ oxidoreductase | 14-methyl-3-oxo-pentadecanoyl-ACP + H+ + NADPH <-> 14-methyl-3-hydroxy-pentadecanoyl-ACP + NADP+ | cytosol | 1.1.1.100 | ECENVIRA811_RS26835 or ECENVIRA811_RS08405 | -
2-methylpropionyl-ACPmalonyl-[acyl-carrier-protein] C-acyltransferase (decarboxylating) | 2-methylpropionyl-ACP,isobutyryl-ACP + H+ + Malonyl-[acyl-carrier protein] -> 4-methyl-3-oxo-pentanoyl-ACP + acyl carrier protein + CO2 | cytosol | 2.3.1.41 | ECENVIRA811_RS08415 and ECENVIRA811_RS08395 | -
4-methyl-3-oxo-pentanoyl-ACPNADP+ oxidoreductase | 4-methyl-3-oxo-pentanoyl-ACP + H+ + NADPH <-> 4-methyl-3-hydroxy-pentanoyl-ACP + NADP+ | cytosol | 1.1.1.100 | ECENVIRA811_RS08405 or ECENVIRA811_RS26835 | -
3-methylbutanoyl-ACPmalonyl-[acyl-carrier-protein] C-acyltransferase (decarboxylating) | 3-methylbutanoyl-ACP,isovaleryl-ACP + H+ + Malonyl-[acyl-carrier protein] -> 5-methyl-3-oxo-hexanoyl-ACP + acyl carrier protein + CO2 | cytosol | 2.3.1.41 | ECENVIRA811_RS08395 and ECENVIRA811_RS08415 | -
5-methyl-3-oxo-hexanoyl-ACPNADP+ oxidoreductase | 5-methyl-3-oxo-hexanoyl-ACP + H+ + NADPH <-> 5-methyl-3-hydroxy-hexanoyl-ACP + NADP+ | cytosol | 1.1.1.100 | ECENVIRA811_RS08405 or ECENVIRA811_RS26835 | -
5-methyl-3-hydroxy-hexanoyl-ACP hydro-lyase | 5-methyl-3-hydroxy-hexanoyl-ACP -> 5-methyl-trans-hex-2-enoyl-ACP + H2O | cytosol | 4.2.1.59 | - | -
5-methyl-trans-hex-2-enoyl-ACPNAD+ oxidoreductase (A-specific) | 5-methyl-trans-hex-2-enoyl-ACP + H+ + NADH -> 5-methyl-hexanoyl-ACP + NAD+ | cytosol | 1.3.1.9 | ECENVIRA811_RS09935 | -
5-methyl-hexanoyl-ACPmalonyl-[acyl-carrier-protein] C-acyltransferase (decarboxylating) | 5-methyl-hexanoyl-ACP + H+ + Malonyl-[acyl-carrier protein] -> 7-methyl-3-oxo-octanoyl-ACP + acyl carrier protein + CO2 | cytosol | 2.3.1.41 | ECENVIRA811_RS08395 and ECENVIRA811_RS08415 | -
7-methyl-3-oxo-octanoyl-ACPNADP+ oxidoreductase | 7-methyl-3-oxo-octanoyl-ACP + H+ + NADPH <-> 7-methyl-3-hydroxy-octanoyl-ACP + NADP+ | cytosol | 1.1.1.100 | ECENVIRA811_RS26835 or ECENVIRA811_RS08405 | -
7-methyl-3-hydroxy-octanoyl-ACP hydro-lyase | 7-methyl-3-hydroxy-octanoyl-ACP -> 7-methyl-trans-oct-2-enoyl-ACP + H2O | cytosol | 4.2.1.59 | - | -
7-methyl-trans-oct-2-enoyl-ACPNAD+ oxidoreductase (A-specific) | 7-methyl-trans-oct-2-enoyl-ACP + H+ + NADH -> 7-methyl-octanoyl-ACP + NAD+ | cytosol | 1.3.1.9 | ECENVIRA811_RS09935 | -
7-methyl-octanoyl-ACPmalonyl-[acyl-carrier-protein] C-acyltransferase (decarboxylating) | 7-methyl-octanoyl-ACP + H+ + Malonyl-[acyl-carrier protein] -> 9-methyl-3-oxo-decanoyl-ACP + acyl carrier protein + CO2 | cytosol | 2.3.1.41 | ECENVIRA811_RS08395 and ECENVIRA811_RS08415 | -
9-methyl-3-oxo-decanoyl-ACPNADP+ oxidoreductase | 9-methyl-3-oxo-decanoyl-ACP + H+ + NADPH <-> 9-methyl-3-hydroxy-decanoyl-ACP + NADP+ | cytosol | 1.1.1.100 | ECENVIRA811_RS26835 or ECENVIRA811_RS08405 | -
9-methyl-3-hydroxy-decanoyl-ACP hydro-lyase | 9-methyl-3-hydroxy-decanoyl-ACP -> 9-methyl-trans-dec-2-enoyl-ACP + H2O | cytosol | 4.2.1.59 | - | -
9-methyl-trans-dec-2-enoyl-ACPNAD+ oxidoreductase (A-specific) | 9-methyl-trans-dec-2-enoyl-ACP + H+ + NADH -> 9-methyl-decanoyl-ACP + NAD+ | cytosol | 1.3.1.9 | ECENVIRA811_RS09935 | -
9-methyl-decanoyl-ACPmalonyl-[acyl-carrier-protein] C-acyltransferase (decarboxylating) | 9-methyl-decanoyl-ACP + H+ + Malonyl-[acyl-carrier protein] -> 11-methyl-3-oxo-dodecanoyl-ACP + acyl carrier protein + CO2 | cytosol | 2.3.1.41 | ECENVIRA811_RS08415 and ECENVIRA811_RS08395 | -
11-methyl-3-oxo-dodecanoyl-ACPNADP+ oxidoreductase | 11-methyl-3-oxo-dodecanoyl-ACP + H+ + NADPH <-> 11-methyl-3-hydroxy-dodecanoyl-ACP + NADP+ | cytosol | 1.1.1.100 | ECENVIRA811_RS26835 or ECENVIRA811_RS08405 | -
11-methyl-3-hydroxy-dodecanoyl-ACP hydro-lyase | 11-methyl-3-hydroxy-dodecanoyl-ACP -> 11-methyl-trans-dodec-2-enoyl-ACP + H2O | cytosol | 4.2.1.59 | - | -
11-methyl-trans-dodec-2-enoyl-ACPNAD+ oxidoreductase (A-specific) | 11-methyl-trans-dodec-2-enoyl-ACP + H+ + NADH -> 11-methyl-dodecanoyl-ACP + NAD+ | cytosol | 1.3.1.9 | ECENVIRA811_RS09935 | -
4-methyl-3-oxo-hexanoyl-ACPmalonyl-[acyl-carrier-protein] C-acyltransferase (decarboxylating) | 2-methylbutanoyl-ACP,2-methylbutyryl-ACP + H+ + Malonyl-[acyl-carrier protein] -> 4-methyl-3-oxo-hexanoyl-ACP + acyl carrier protein + CO2 | cytosol | 2.3.1.41 | ECENVIRA811_RS08415 and ECENVIRA811_RS08395 | -
4-methyl-3-oxo-hexanoyl-ACPNADP+ oxidoreductase | 4-methyl-3-oxo-hexanoyl-ACP + H+ + NADPH <-> 4-methyl-3-hydroxy-hexanoyl-ACP + NADP+ | cytosol | 1.1.1.100 | ECENVIRA811_RS08405 or ECENVIRA811_RS26835 | -
4-methyl-3-hydroxy-hexanoyl-ACP hydro-lyase | 4-methyl-3-hydroxy-hexanoyl-ACP -> 4-methyl-trans-hex-2-enoyl-ACP + H2O | cytosol | 4.2.1.59 | - | -
4-methyl-trans-hex-2-enoyl-ACPNAD+ oxidoreductase (A-specific) | 4-methyl-trans-hex-2-enoyl-ACP + H+ + NADH -> 4-methyl-hexanoyl-ACP + NAD+ | cytosol | 1.3.1.9 | ECENVIRA811_RS09935 | -
4-methyl-hexanoyl-ACPmalonyl-[acyl-carrier-protein] C-acyltransferase (decarboxylating) | 4-methyl-hexanoyl-ACP + H+ + Malonyl-[acyl-carrier protein] -> 6-methyl-3-oxo-octanoyl-ACP + acyl carrier protein + CO2 | cytosol | 2.3.1.41 | ECENVIRA811_RS08415 and ECENVIRA811_RS08395 | -
6-methyl-3-oxo-octanoyl-ACPNADP+ oxidoreductase | 6-methyl-3-oxo-octanoyl-ACP + H+ + NADPH <-> 6-methyl-3-hydroxy-octanoyl-ACP + NADP+ | cytosol | 1.1.1.100 | ECENVIRA811_RS08405 or ECENVIRA811_RS26835 | -
6-methyl-3-hydroxy-octanoyl-ACP hydro-lyase | 6-methyl-3-hydroxy-octanoyl-ACP -> 6-methyl-trans-oct-2-enoyl-ACP + H2O | cytosol | 4.2.1.59 | - | -
6-methyl-trans-oct-2-enoyl-ACPNAD+ oxidoreductase (A-specific) | 6-methyl-trans-oct-2-enoyl-ACP + H+ + NADH -> 6-methyl-octanoyl-ACP + NAD+ | cytosol | 1.3.1.9 | ECENVIRA811_RS09935 | -
6-methyl-octanoyl-ACPmalonyl-[acyl-carrier-protein] C-acyltransferase (decarboxylating) | 6-methyl-octanoyl-ACP + H+ + Malonyl-[acyl-carrier protein] -> 8-methyl-3-oxo-decanoyl-ACP + acyl carrier protein + CO2 | cytosol | 2.3.1.41 | ECENVIRA811_RS08415 and ECENVIRA811_RS08395 | -
8-methyl-3-oxo-decanoyl-ACPNADP+ oxidoreductase | 8-methyl-3-oxo-decanoyl-ACP + H+ + NADPH <-> 8-methyl-3-hydroxy-decanoyl-ACP + NADP+ | cytosol | 1.1.1.100 | ECENVIRA811_RS26835 or ECENVIRA811_RS08405 | -
8-methyl-3-hydroxy-decanoyl-ACP hydro-lyase | 8-methyl-3-hydroxy-decanoyl-ACP -> 8-methyl-trans-dec-2-enoyl-ACP + H2O | cytosol | 4.2.1.59 | - | -
8-methyl-trans-dec-2-enoyl-ACPNAD+ oxidoreductase (A-specific) | 8-methyl-trans-dec-2-enoyl-ACP + H+ + NADH -> 8-methyl-decanoyl-ACP + NAD+ | cytosol | 1.3.1.9 | ECENVIRA811_RS09935 | -
8-methyl-decanoyl-ACPmalonyl-[acyl-carrier-protein] C-acyltransferase (decarboxylating) | 8-methyl-decanoyl-ACP + H+ + Malonyl-[acyl-carrier protein] -> 10-methyl-3-oxo-dodecanoyl-ACP + acyl carrier protein + CO2 | cytosol | 2.3.1.41 | ECENVIRA811_RS08415 and ECENVIRA811_RS08395 | -
10-methyl-3-oxo-dodecanoyl-ACPNADP+ oxidoreductase | 10-methyl-3-oxo-dodecanoyl-ACP + H+ + NADPH <-> 10-methyl-3-hydroxy-dodecanoyl-ACP + NADP+ | cytosol | 1.1.1.100 | ECENVIRA811_RS26835 or ECENVIRA811_RS08405 | -
10-methyl-3-hydroxy-dodecanoyl-ACP hydro-lyase | 10-methyl-3-hydroxy-dodecanoyl-ACP -> 10-methyl-trans-dodec-2-enoyl-ACP + H2O | cytosol | 4.2.1.59 | - | -
10-methyl-trans-dodec-2-enoyl-ACPNAD+ oxidoreductase (A-specific) | 10-methyl-trans-dodec-2-enoyl-ACP + H+ + NADH -> 10-methyl-dodecanoyl-ACP + NAD+ | cytosol | 1.3.1.9 | ECENVIRA811_RS09935 | -
4-methyl-pentanoyl-ACPmalonyl-[acyl-carrier-protein] C-acyltransferase (decarboxylating) | 4-methyl-pentanoyl-ACP + H+ + Malonyl-[acyl-carrier protein] -> 6-methyl-3-oxo-heptanoyl-ACP + acyl carrier protein + CO2 | cytosol | 2.3.1.41 | ECENVIRA811_RS08415 and ECENVIRA811_RS08395 | -
6-methyl-3-oxo-heptanoyl-ACPNADP+ oxidoreductase | 6-methyl-3-oxo-heptanoyl-ACP + H+ + NADPH <-> 6-methyl-3-hydroxy-heptanoyl-ACP + NADP+ | cytosol | 1.1.1.100 | ECENVIRA811_RS26835 or ECENVIRA811_RS08405 | -
3-oxoacyl-[acyl-carrier-protein] synthase (n-C6:0) | Butyryl-ACP (n-C4:0ACP) + H+ + Malonyl-[acyl-carrier protein] -> 3-Oxohexanoyl-[acyl-carrier protein] + acyl carrier protein + CO2 | cytosol | 2.3.1.41 | (ECENVIRA811_RS08415 and ECENVIRA811_RS08395) or ECENVIRA811_RS15745 | -
3-oxoacyl-[acyl-carrier-protein] reductase (n-C6:0) | 3-Oxohexanoyl-[acyl-carrier protein] + H+ + NADPH <-> (R)-3-Hydroxyhexanoyl-[acyl-carrier protein] + NADP+ | cytosol | 1.1.1.100 | ECENVIRA811_RS08405 or ECENVIRA811_RS26835 | -
3-hydroxyacyl-[acyl-carrier-protein] dehydratase (n-C6:0) | (R)-3-Hydroxyhexanoyl-[acyl-carrier protein] -> H2O + trans-Hex-2-enoyl-[acyl-carrier protein] | cytosol | 4.2.1.59 | - | -
enoyl-[acyl-carrier-protein] reductase (NADH) (n-C6:0) | H+ + NADH + trans-Hex-2-enoyl-[acyl-carrier protein] -> Hexanoyl-ACP (n-C6:0ACP) + NAD+ | cytosol | 1.3.1.9 | ECENVIRA811_RS09935 | -
3-oxoacyl-[acyl-carrier-protein] synthase (n-C8:0) | H+ + Hexanoyl-ACP (n-C6:0ACP) + Malonyl-[acyl-carrier protein] -> 3-Oxooctanoyl-[acyl-carrier protein] + acyl carrier protein + CO2 | cytosol | 2.3.1.41 | (ECENVIRA811_RS08395 and ECENVIRA811_RS08415) or ECENVIRA811_RS15745 | -
3-oxoacyl-[acyl-carrier-protein] reductase (n-C8:0) | 3-Oxooctanoyl-[acyl-carrier protein] + H+ + NADPH <-> (R)-3-Hydroxyoctanoyl-[acyl-carrier protein] + NADP+ | cytosol | 1.1.1.100 | ECENVIRA811_RS26835 or ECENVIRA811_RS08405 | -
3-hydroxyacyl-[acyl-carrier-protein] dehydratase (n-C8:0) | (R)-3-Hydroxyoctanoyl-[acyl-carrier protein] -> H2O + trans-Oct-2-enoyl-[acyl-carrier protein] | cytosol | 4.2.1.59 | - | -
enoyl-[acyl-carrier-protein] reductase (NADH) (n-C8:0) | H+ + NADH + trans-Oct-2-enoyl-[acyl-carrier protein] -> NAD+ + Octanoyl-ACP (n-C8:0ACP) | cytosol | 1.3.1.9 | ECENVIRA811_RS09935 | -
6-methyl-heptanoyl-ACPmalonyl-[acyl-carrier-protein] C-acyltransferase (decarboxylating) | 6-methyl-heptanoyl-ACP + H+ + Malonyl-[acyl-carrier protein] -> 8-methyl-3-oxo-nonanoyl-ACP + acyl carrier protein + CO2 | cytosol | 2.3.1.41 | ECENVIRA811_RS08395 and ECENVIRA811_RS08415 | -
8-methyl-3-oxo-nonanoyl-ACPNADP+ oxidoreductase | 8-methyl-3-oxo-nonanoyl-ACP + H+ + NADPH <-> 8-methyl-3-hydroxy-nonanoyl-ACP + NADP+ | cytosol | 1.1.1.100 | ECENVIRA811_RS26835 or ECENVIRA811_RS08405 | -
8-methyl-nonanoyl-ACPmalonyl-[acyl-carrier-protein] C-acyltransferase (decarboxylating) | 8-methyl-nonanoyl-ACP + H+ + Malonyl-[acyl-carrier protein] -> 10-methyl-3-oxo-undecanoyl-ACP + acyl carrier protein + CO2 | cytosol | 2.3.1.41 | ECENVIRA811_RS08395 and ECENVIRA811_RS08415 | -
10-methyl-3-oxo-undecanoyl-ACPNADP+ oxidoreductase | 10-methyl-3-oxo-undecanoyl-ACP + H+ + NADPH <-> 10-methyl-3-hydroxy-undecanoyl-ACP + NADP+ | cytosol | 1.1.1.100 | ECENVIRA811_RS26835 or ECENVIRA811_RS08405 | -
beta-ketoacyl-ACP synthase | Acetyl-ACP + H+ + Malonyl-[acyl-carrier protein] -> acyl carrier protein + Acetoacetyl-ACP + CO2 | cytosol | 2.3.1.41 | (ECENVIRA811_RS08395 and ECENVIRA811_RS08415) or ECENVIRA811_RS15745 | -
3-oxoacyl-[acyl-carrier-protein] reductase (n-C4:0) | Acetoacetyl-ACP + H+ + NADPH <-> (3R)-3-Hydroxyacyl-[acyl-carrier protein] + NADP+ | cytosol | 1.1.1.100 | ECENVIRA811_RS26835 or ECENVIRA811_RS08405 | -
3-hydroxyacyl-[acyl-carrier-protein] dehydratase (n-C4:0) | (3R)-3-Hydroxyacyl-[acyl-carrier protein] -> But-2-enoyl-[acyl-carrier protein] + H2O | cytosol | 4.2.1.59 | - | -
enoyl-[acyl-carrier-protein] reductase (NADH) (n-C4:0) | But-2-enoyl-[acyl-carrier protein] + H+ + NADH -> Butyryl-ACP (n-C4:0ACP) + NAD+ | cytosol | 1.3.1.9 | ECENVIRA811_RS09935 | -
12-methyl-trans-tridec-2-enoyl-ACPNAD+ oxidoreductase (A-specific) | 12-methyl-trans-tridec-2-enoyl-ACP + H+ + NADH -> 12-methyl-tridecanoyl-ACP + NAD+ | cytosol | 1.3.1.9 | ECENVIRA811_RS09935 | -
14-methyl-trans-pentadec-2-enoyl-ACPNAD+ oxidoreductase (A-specific) | 14-methyl-trans-pentadec-2-enoyl-ACP + H+ + NADH -> 14-methyl-pentadecanoyl-ACP + NAD+ | cytosol | 1.3.1.9 | ECENVIRA811_RS09935 | -
4-methyl-trans-pent-2-enoyl-ACPNAD+ oxidoreductase (A-specific) | 4-methyl-trans-pent-2-enoyl-ACP + H+ + NADH -> 4-methyl-pentanoyl-ACP + NAD+ | cytosol | 1.3.1.9 | ECENVIRA811_RS09935 | -
6-methyl-trans-hept-2-enoyl-ACPNAD+ oxidoreductase (A-specific) | 6-methyl-trans-hept-2-enoyl-ACP + H+ + NADH -> 6-methyl-heptanoyl-ACP + NAD+ | cytosol | 1.3.1.9 | ECENVIRA811_RS09935 | -
8-methyl-trans-non-2-enoyl-ACPNAD+ oxidoreductase (A-specific) | 8-methyl-trans-non-2-enoyl-ACP + H+ + NADH -> 8-methyl-nonanoyl-ACP + NAD+ | cytosol | 1.3.1.9 | ECENVIRA811_RS09935 | -
3-hydroxyacyl-CoA dehydratase (3-hydroxyisobutyryl-CoA) | 2-Methylprop-2-enoyl-CoA + H2O -> (S)-3-Hydroxyisobutyryl-CoA | cytosol | 4.2.1.17 | ECENVIRA811_RS15830 or ECENVIRA811_RS24855 | -
3-hydroxyacyl-CoA ((R)-3-hydroxybutanoyl-CoA) | (R)-3-hydroxybutanoyl-CoA(4-) <-> crotonoyl-CoA(4-) + H2O | cytosol | 4.2.1.55 | ECENVIRA811_RS26825 | -
3-hydroxyacyl-CoA dehydratase (3-hydroxybutanoyl-CoA) | (S)-3-hydroxybutanoyl-CoA(4-) <-> crotonoyl-CoA(4-) + H2O | cytosol | 4.2.1.17 | ECENVIRA811_RS24855 or ECENVIRA811_RS15830 | -
2-Methylprop-2-enoyl-CoA (2-Methylbut-2-enoyl-CoA) | 2-methylcrotonoyl-CoA(4-) + H2O <-> (2S,3S)-3-hydroxy-2-methylbutanoyl-CoA(4-) | cytosol | 4.2.1.17 | ECENVIRA811_RS15830 or ECENVIRA811_RS24855 | -
3-hydroxyacyl-CoA dehydrogenase (2-Methylacetoacetyl-CoA) | (2S,3S)-3-hydroxy-2-methylbutanoyl-CoA(4-) + NAD+ <-> 2-methylacetoacetyl-CoA(4-) + H+ + NADH | cytosol | 1.1.1.35 | ((ECENVIRA811_RS15830 or ECENVIRA811_RS24855) and unknown gene) or (ECENVIRA811_RS24855 or ECENVIRA811_RS15830) | -
Fatty-Acid- Coenzyme A Ligase (Tetradecanoate) | ATP + CoA + tetradecanoate (n-C14:0) -> AMP + Diphosphate + Tetradecanoyl-CoA (n-C14:0CoA) | cytosol | 6.2.1.3 | WP_001295492.1 or ECENVIRA811_RS12825 | -
C160 Fatty Acid Activation | ATP + CoA + Hexadecanoate (n-C16:0) -> AMP + Palmitoyl-CoA (n-C16:0CoA) + Diphosphate | cytosol | 6.2.1.3 | WP_001295492.1 or ECENVIRA811_RS12825 | -
Fatty-Acid- Coenzyme A Ligase (Hexadecenoate) | ATP + CoA + Hexadecenoate (n-C16:1) <-> AMP + Hexadecenoyl-CoA (n-C16:1CoA) + Diphosphate | cytosol | - | ECENVIRA811_RS12825 or WP_001295492.1 | -
C180 Fatty Acid Activation | ATP + CoA + octadecanoate (n-C18:0) -> AMP + Diphosphate + Stearoyl-CoA (n-C18:0CoA) | cytosol | 6.2.1.3 | WP_001295492.1 or ECENVIRA811_RS12825 | -
C181 Fatty Acid Activation | ATP + CoA + octadecenoate (n-C18:1) -> AMP + Octadecenoyl-CoA (n-C18:1CoA) + Diphosphate | cytosol | 6.2.1.3 | ECENVIRA811_RS12825 or WP_001295492.1 | -
fatty-acid--CoA ligase (ANTEISO15) | ATP + CoA + Fatty acid (Anteiso-C15:0) <-> fa4coa,Anteiso-C15:0 CoA Anteisopentadecanoyl-CoA + AMP + Diphosphate | cytosol | 6.2.1.3 | WP_001295492.1 or ECENVIRA811_RS12825 | -
fatty-acid--CoA ligase (ANTEISO17) | ATP + CoA + Fatty acid (Anteiso-C17:0) <-> fa12coa,Anteiso-C17:0 CoA Anteisoheptadecanoyl-CoA + AMP + Diphosphate | cytosol | 6.2.1.3 | WP_001295492.1 or ECENVIRA811_RS12825 | -
fatty-acid--CoA ligase (ISO14) | ATP + CoA + Fatty acid (Iso-C14:0) <-> AMP + fa1coa,Iso-C14:0 CoA Isotetradecanoyl-CoA + Diphosphate | cytosol | 6.2.1.3 | WP_001295492.1 or ECENVIRA811_RS12825 | -
fatty-acid--CoA ligase (ISO15) | ATP + CoA + Fatty acid (Iso-C15:0) <-> AMP + fa3coa,Iso-C15:0 CoA Isopentadecanoyl-CoA + Diphosphate | cytosol | 6.2.1.3 | ECENVIRA811_RS12825 or WP_001295492.1 | -
fatty-acid--CoA ligase (ISO16) | ATP + CoA + Fatty acid (iso-C16:0) <-> AMP + fa6coa,Iso-C16:0 CoA Isohexadecanoyl-CoA + Diphosphate | cytosol | 6.2.1.3 | WP_001295492.1 or ECENVIRA811_RS12825 | -
fatty-acid--CoA ligase (ISO17) | ATP + CoA + Fatty acid (Iso-C17:0) <-> AMP + fa11coa, Iso-C17:0 CoA Isoheptadecanoyl-CoA + Diphosphate | cytosol | 6.2.1.3 | ECENVIRA811_RS12825 or WP_001295492.1 | -
3-hydroxyacyl-CoA dehydrogenase (acetoacetyl-CoA) | Acetoacetyl-CoA + H+ + NADH <-> (S)-3-hydroxybutanoyl-CoA(4-) + NAD+ | cytosol | 1.1.1.35 | ((ECENVIRA811_RS24855 or ECENVIRA811_RS15830) and unknown gene) or (ECENVIRA811_RS24855 or ECENVIRA811_RS15830) | -
3-hydroxyacyl-CoA dehydrogenase (3-oxohexanoyl-CoA) | 3-Oxohexanoyl-CoA + H+ + NADH <-> (S)-3-Hydroxyhexanoyl-CoA + NAD+ | cytosol | 1.1.1.35 | (unknown gene and (ECENVIRA811_RS24855 or ECENVIRA811_RS15830)) or (ECENVIRA811_RS15830 or ECENVIRA811_RS24855) | -
3-hydroxyacyl-CoA dehydrogenase (3-oxooctanoyl-CoA) | 3-Oxooctanoyl-CoA + H+ + NADH <-> (S)-3-Hydroxyoctanoyl-CoA + NAD+ | cytosol | 1.1.1.35 | (unknown gene and (ECENVIRA811_RS24855 or ECENVIRA811_RS15830)) or (ECENVIRA811_RS24855 or ECENVIRA811_RS15830) | -
3-hydroxyacyl-CoA dehydratase (3-hydroxyoctanoyl-CoA) | (S)-3-Hydroxyoctanoyl-CoA <-> H2O + trans-Oct-2-enoyl-CoA | cytosol | 4.2.1.17 | ECENVIRA811_RS15830 or ECENVIRA811_RS24855 | -
3-hydroxyacyl-CoA dehydrogenase (3-oxodecanoyl-CoA) | 3-Oxodecanoyl-CoA + H+ + NADH <-> (S)-3-Hydroxydecanoyl-CoA + NAD+ | cytosol | 1.1.1.35 | (unknown gene and (ECENVIRA811_RS24855 or ECENVIRA811_RS15830)) or (ECENVIRA811_RS15830 or ECENVIRA811_RS24855) | -
3-hydroxyacyl-CoA dehydratase (3-hydroxydecanoyl-CoA) | (S)-3-Hydroxydecanoyl-CoA <-> trans-Dec-2-enoyl-CoA + H2O | cytosol | 4.2.1.17 | ECENVIRA811_RS15830 or ECENVIRA811_RS24855 | -
3-hydroxyacyl-CoA dehydrogenase (3-oxododecanoyl-CoA) | 3-Oxododecanoyl-CoA + H+ + NADH <-> (S)-3-Hydroxydodecanoyl-CoA + NAD+ | cytosol | 1.1.1.35 | ((ECENVIRA811_RS15830 or ECENVIRA811_RS24855) and unknown gene) or (ECENVIRA811_RS24855 or ECENVIRA811_RS15830) | -
3-hydroxyacyl-CoA dehydratase (3-hydroxydodecanoyl-CoA) | (S)-3-Hydroxydodecanoyl-CoA <-> trans-Dodec-2-enoyl-CoA + H2O | cytosol | 4.2.1.17 | ECENVIRA811_RS15830 or ECENVIRA811_RS24855 | -
3-hydroxyacyl-CoA dehydrogenase (3-oxotetradecanoyl-CoA) | 3-Oxotetradecanoyl-CoA + H+ + NADH <-> (S)-3-Hydroxytetradecanoyl-CoA + NAD+ | cytosol | 1.1.1.35 | (unknown gene and (ECENVIRA811_RS15830 or ECENVIRA811_RS24855)) or (ECENVIRA811_RS15830 or ECENVIRA811_RS24855) | -
3-hydroxyacyl-CoA dehydratase (3-hydroxytetradecanoyl-CoA) | (S)-3-Hydroxytetradecanoyl-CoA <-> H2O + trans-Tetradec-2-enoyl-CoA | cytosol | 4.2.1.17 | ECENVIRA811_RS15830 or ECENVIRA811_RS24855 | -
3-hydroxyacyl-CoA dehydrogenase (3-oxohexadecanoyl-CoA) | 3-oxopalmitoyl-CoA(4-) + H+ + NADH <-> (S)-3-Hydroxyhexadecanoyl-CoA + NAD+ | cytosol | 1.1.1.35 | ((ECENVIRA811_RS15830 or ECENVIRA811_RS24855) and unknown gene) or (ECENVIRA811_RS15830 or ECENVIRA811_RS24855) | -
3-hydroxyacyl-CoA dehydratase (3-hydroxyhexadecanoyl-CoA) | (S)-3-Hydroxyhexadecanoyl-CoA <-> H2O + trans-Hexadec-2-enoyl-CoA | cytosol | 4.2.1.17 | ECENVIRA811_RS24855 or ECENVIRA811_RS15830 | -
3-hydroxyadipyl-CoA dehydrogenase (NADH) | (3S)-3-Hydroxyadipyl-CoA + NAD+ -> H+ + NADH + 3-Oxoadipyl-CoA | cytosol | 1.1.1.35 | ((ECENVIRA811_RS24855 or ECENVIRA811_RS15830) and unknown gene) or (ECENVIRA811_RS15830 or ECENVIRA811_RS24855) | -
Palmitoyl Coenzyme A Hydrolase | docosanoylcoa + H2O <-> CoA + Behenic acid + H+ | cytosol | - | ECENVIRA811_RS14700 or ECENVIRA811_RS04300 | -
Palmitoyl Coenzyme A Hydrolase | H2O + tetracosanoyl-CoA (n-C24:0CoA) <-> CoA + H+ + lignocerate | cytosol | 3.1.2.2 | ECENVIRA811_RS14700 or ECENVIRA811_RS04300 | -
RE3237 | H2O + nervonyl coenzyme A <-> CoA + H+ + nervonate | cytosol | - | ECENVIRA811_RS14700 or ECENVIRA811_RS04300 | -
RE3238 | 11-cis-eicosenoyl-CoA + H2O <-> Eicosenoic acid + CoA + H+ | cytosol | - | ECENVIRA811_RS14700 or ECENVIRA811_RS04300 | -
RE3239 | cis-13-docosenoyl-CoA + H2O <-> CoA + docosenoic acid (C22:1) + H+ | cytosol | - | ECENVIRA811_RS14700 or ECENVIRA811_RS04300 | -

Genes: ECENVIRA811_RS26835, ECENVIRA811_RS08405, ECENVIRA811_RS08415, ECENVIRA811_RS08395, ECENVIRA811_RS15745, ECENVIRA811_RS09935, ECENVIRA811_RS24855, ECENVIRA811_RS15830, ECENVIRA811_RS26825, WP_001295492.1, ECENVIRA811_RS12825, ECENVIRA811_RS14700, ECENVIRA811_RS04300